Pantothenate and CoA biosynthesis in Lancefieldella parvula DSM 20469
Subsystem of KBase model GCF_000024225.1, a genome-scale metabolic model of Lancefieldella parvula DSM 20469. It holds 12 reactions and 5 genes.
The model file names no subsystems; reactions are grouped by the subsystem or pathway that their identifiers have in BiGG, VMH, KEGG or MetaCyc, so a group may be only a fragment of its pathway.

1. CoA:apo-[acyl-carrier-protein] pantetheinephosphotransferase, EC 2.7.8.-, 2.7.8.7
   CoA + apo-ACP <=> Adenosine 3-5-bisphosphate + ACP  (cytosol)
   Genes: acpS
   KEGG R01625

2. ATP:pantothenate 4'-phosphotransferase, EC 2.7.1.33
   ATP + PAN <=> ADP + H+ + 4-phosphopantothenate  (cytosol)
   Genes: APAR_RS00590
   KEGG R03018

3. (R)-4'-Phosphopantothenate:L-cysteine ligase, EC 6.3.2.5
   CTP + L-Cysteine + 4-phosphopantothenate => PPi + CMP + 2 H+ + (R)-4'-Phosphopantothenoyl-L-cysteine  (cytosol)
   Genes: coaBC
   KEGG R04231

4. N-[(R)-4'-Phosphopantothenoyl]-L-cysteine carboxy-lyase, EC 4.1.1.36
   H+ + (R)-4'-Phosphopantothenoyl-L-cysteine => CO2 + Phosphopantetheine  (cytosol)
   Genes: coaBC
   KEGG R03269

5. ATP:pantetheine-4'-phosphate adenylyltransferase, EC 2.7.7.3
   ATP + Phosphopantetheine <=> PPi + Dephospho-CoA  (cytosol)
   Genes: coaD
   KEGG R03035

6. ATP:dephospho-CoA 3'-phosphotransferase, EC 2.7.1.24
   ATP + Dephospho-CoA => ADP + CoA + H+  (cytosol)
   Genes: coaE
   KEGG R00130

7. (R)-4'-Phosphopantothenate:L-cysteine ligase, EC 6.3.2.5, 6.3.2.51
   ATP + L-Cysteine + 4-phosphopantothenate => PPi + AMP + 2 H+ + (R)-4'-Phosphopantothenoyl-L-cysteine  (cytosol)
   Genes: coaBC
   KEGG R04230

8. pyruvate:pyruvate acetaldehydetransferase (decarboxylating), EC 2.2.1.6
   2 Pyruvate + H+ => CO2 + ALCTT  (cytosol)
   KEGG R00006

9. 2,3-Dihydroxy-3-methylbutanoate:NADP+ oxidoreductase (isomerizing), EC 1.1.1.86
   NADPH + H+ + ALCTT => NADP + 2,3-Dihydroxy-isovalerate  (cytosol)
   KEGG R03051

10. 2,3-Dihydroxy-3-methylbutanoate hydro-lyase, EC 4.2.1.9
   2,3-Dihydroxy-isovalerate => H2O + 3-Methyl-2-oxobutanoate  (cytosol)
   KEGG R01209

11. 5,10-Methylenetetrahydrofolate:3-methyl-2-oxobutanoate hydroxymethyltransferase, EC 2.1.2.11
   H2O + 3-Methyl-2-oxobutanoate + 5-10-Methylenetetrahydrofolate => Tetrahydrofolate + 2-Dehydropantoate  (cytosol)
   KEGG R01226

12. (R)-Pantoate:NADP+ 2-oxidoreductase, EC 1.1.1.169
   NADPH + H+ + 2-Dehydropantoate => NADP + Pantoate  (cytosol)
   KEGG R02472

Genes: coaBC, coaE, coaD, acpS, APAR_RS00590